SRR9274575.asm1 (Gibbons-Lab/2021_microbiome_course_data): Amino acid metabolism: Valine, Leucine and Isoleucine biosynthesis
Organism: an organism or community that the file does not name
3 reactions and 3 genes.
The model file names no subsystems; reactions are grouped by the subsystem or pathway that their identifiers have in BiGG, VMH, KEGG or MetaCyc, so a group may be only a fragment of its pathway.

reaction | equation | compartment | EC | gene rule | PMID
Acetolactate synthase (step 2) | 2-(alpha-Hydroxyethyl)thiamine diphosphate + Pyruvate => (S)-2-Acetolactate + Thiamine diphosphate | cytosol | - | k141_28_156 or k141_28_157 | -
Ketol-acid reductoisomerase | (S)-2-Aceto-2-hydroxybutanoate => (R)-3-Hydroxy-3-methyl-2-oxopentanoate | cytosol | - | k141_52_57 | -
Ketol-acid reductoisomerase, (R)-2,3-Dihydroxy-3-methylpentanoate forming | (R)-3-Hydroxy-3-methyl-2-oxopentanoate + H+ + NADPH => (R)-2,3-Dihydroxy-3-methylpentanoate + NADP+ | cytosol | - | k141_52_57 | -

Genes: k141_28_156, k141_28_157, k141_52_57